A KEGG organism pathway
Organism: Acinetobacter baumannii BJAB07104 (Prokaryotes > Bacteria > other Gammaproteobacteria > Acinetobacter)
Derived from the reference map by orthology, which does not show that the pathway is active here.

[Reactions]
* Palmitoyl-CoA => Hexadecanoic acid. Palmitoyl-CoA + H2O <=> CoA + Hexadecanoic acid (R01274, EC 3.1.2.2, 3.1.2.20, 3.1.2.-). Catalysed by acyl-CoA thioesterase I: BJAB07104_01083; acyl-CoA thioesterase II: BJAB07104_03376; acyl-CoA thioesterase: BJAB07104_03268.
* Stearoyl-CoA => Oleoyl-CoA. Stearoyl-CoA + 2 Ferrocytochrome b5 + Oxygen + 2 H+ <=> Oleoyl-CoA + 2 Ferricytochrome b5 + 2 H2O (R02222, EC 1.14.19.1). Catalysed by stearoyl-CoA desaturase (Delta-9 desaturase): BJAB07104_03217.
* Links Stearoyl-CoA and Oleoyl-CoA. Stearoyl-CoA + NADPH + H+ + Oxygen <=> Oleoyl-CoA + NADP+ + 2 H2O (R12048, EC 1.14.19.-). Catalysed by NADPH-dependent stearoyl-CoA 9-desaturase: BJAB07104_00077, BJAB07104_02824; stearoyl-CoA 9-desaturase NADPH oxidoreductase: BJAB07104_00076, BJAB07104_02825.
* Palmitoyl-CoA => Palmitoleoyl-CoA. Palmitoyl-CoA + 2 Ferrocytochrome b5 + Oxygen + 2 H+ <=> Palmitoleoyl-CoA + 2 Ferricytochrome b5 + 2 H2O (R12173, EC 1.14.19.1). Catalysed by stearoyl-CoA desaturase (Delta-9 desaturase): BJAB07104_03217.

This pathway is Biosynthesis of unsaturated fatty acids - Acinetobacter baumannii BJAB07104.
KEGG pathway abj01040
Class: Metabolism > Lipid metabolism
